Path2Models BMID000000140959: Pantothenate and CoA biosynthesis
Organism: Francisella philomiragia subsp. philomiragia (strain ATCC 25017)
18 reactions and 16 genes.
The model assigns no subsystems; reactions are grouped by the KEGG pathway of their KEGG reaction, so a group may be only a fragment of its pathway. Arrows are two-way because the pipeline did not curate directions.

1. pyruvate:pyruvate acetaldehydetransferase (decarboxylating), EC 2.2.1.6, 4.1.3.18
   H(+) + 2 pyruvate <-> CO(2) + 2-acetyllactate  (intracellular)
   Genes: Fphi_1330 or Fphi_1548 or Fphi_1549
   KEGG R00006, R00226

2. 2,3-Dihydroxy-3-methylbutanoate:NADP+ oxidoreductase (isomerizing), EC 1.1.1.86
   H(+) + 2-acetyllactate + NADPH <-> NADP(+) + 2,3-dihydroxy-3-methylbutanoate  (intracellular)
   Genes: Fphi_1550
   KEGG R03051, R04439

3. 2,3-Dihydroxy-3-methylbutanoate hydro-lyase, EC 4.2.1.9
   2,3-dihydroxy-3-methylbutanoate <-> H2O + 3-methyl-2-oxobutanoate  (intracellular)
   Genes: Fphi_1547
   KEGG R01209, R04441

4. L-Valine:2-oxoglutarate aminotransferase, EC 2.6.1.42, 2.6.1.6
   3-methyl-2-oxobutanoate + L-glutamate <-> L-valine zwitterion + 2-oxoglutarate  (intracellular)
   Genes: Fphi_0768
   KEGG R01214

5. 5,10-Methylenetetrahydrofolate:3-methyl-2-oxobutanoate hydroxymethyltransferase, EC 2.1.2.11
   (6R)-5,10-methylenetetrahydrofolate + H2O + 3-methyl-2-oxobutanoate <-> (6S)-5,6,7,8-tetrahydrofolate + 2-dehydropantoate  (intracellular)
   Genes: Fphi_1336
   KEGG R01226

6. L-aspartate 1-carboxy-lyase (beta-alanine-forming), EC 4.1.1.11, 4.1.1.15
   H(+) + L-aspartate(1-) <-> CO(2) + beta-alanine zwitterion  (intracellular)
   Genes: Fphi_0903 or Fphi_1334
   KEGG R00489

7. (R)-Pantoate:beta-alanine ligase (AMP-forming), EC 6.3.2.1
   H(+) + diphosphate(3-) + AMP + (R)-pantothenate <-> beta-alanine zwitterion + ATP + (R)-pantoate  (intracellular)
   Genes: Fphi_1335
   KEGG R02473

8. Pantothenate amidohydrolase, EC 3.5.1.22
   H2O + (R)-pantothenate <-> beta-alanine zwitterion + (R)-pantoate  (intracellular)
   Genes: Fphi_1335
   KEGG R02474

9. N-[(R)-4'-Phosphopantothenoyl]-L-cysteine carboxy-lyase, EC 4.1.1.36
   H(+) + N-[(R)-4-phosphonatopantothenoyl]-L-cysteinate <-> CO(2) + D-pantetheine 4'-phosphate  (intracellular)
   Genes: Fphi_1904
   KEGG R03269

10. ATP:pantothenate 4'-phosphotransferase, EC 2.7.1.33, 2.7.1.34
   H(+) + D-pantetheine 4'-phosphate + ADP <-> pantetheine + ATP  (intracellular)
   Genes: Fphi_1014 or Fphi_1333
   KEGG R02971

11. ATP:pantetheine-4'-phosphate adenylyltransferase, EC 2.7.7.3
   H(+) + ATP + D-pantetheine 4'-phosphate <-> diphosphate(3-) + 3'-dephospho-CoA(2-)  (intracellular)
   Genes: Fphi_0122
   KEGG R03035

12. ATP:dephospho-CoA 3'-phosphotransferase, EC 2.7.1.24
   H(+) + CoA + ADP <-> ATP + 3'-dephospho-CoA(2-)  (intracellular)
   Genes: Fphi_1144
   KEGG R00130

13. Dephospho-CoA nucleotidohydrolase, EC 3.6.1.9
   H2O + 3'-dephospho-CoA(2-) <-> 2 H(+) + AMP + D-pantetheine 4'-phosphate  (intracellular)
   Genes: Fphi_0122
   KEGG R03036

14. (R)-4'-Phosphopantothenate:L-cysteine ligase, EC 6.3.2.5
   H(+) + diphosphate(3-) + AMP + N-[(R)-4-phosphonatopantothenoyl]-L-cysteinate <-> ATP + (R)-4'-phosphopantothenate + L-cysteine zwitterion  (intracellular)
   Genes: Fphi_1904
   KEGG R04230

15. (R)-4'-Phosphopantothenate:L-cysteine ligase, EC 6.3.2.5
   (R)-4'-phosphopantothenate + L-cysteine zwitterion + CTP(3-) <-> H(+) + diphosphate(3-) + CMP + N-[(R)-4-phosphonatopantothenoyl]-L-cysteinate  (intracellular)
   Genes: Fphi_1904
   KEGG R04231

16. ATP:pantothenate 4'-phosphotransferase, EC 2.7.1.33
   H(+) + N-[(R)-4-phosphonatopantothenoyl]-L-cysteinate + ADP <-> ATP + N-[(R)-pantothenoyl]-L-cysteinate  (intracellular)
   Genes: Fphi_1014 or Fphi_1333
   KEGG R04391

17. ATP:pantothenate 4'-phosphotransferase, EC 2.7.1.33
   H(+) + (R)-4'-phosphopantothenate + ADP <-> ATP + (R)-pantothenate  (intracellular)
   Genes: Fphi_1014 or Fphi_1333
   KEGG R03018

18. CoA:apo-[acyl-carrier-protein] pantetheinephosphotransferase, EC 2.7.8.-, 2.7.8.7
   CoA + apo-[acyl-carrier protein] <-> adenosine 3',5'-bisphosphate + holo-[acyl-carrier protein]  (intracellular)
   Genes: Fphi_0902
   KEGG R01625